A KEGG organism pathway
Organism: Salmonella enterica subsp. enterica serovar Typhi P-stx-12 (Prokaryotes > Bacteria > Enterobacteria > Salmonella)
Projected from a reference pathway through KEGG orthologs, so not all of it need apply to this organism.
Only part of this genome's gene assignments is listed here.

[Reaction sequence 1]
Step 1: L-Aspartate => Iminoaspartate. L-Aspartate + Oxygen <=> Iminoaspartate + Hydrogen peroxide (R00481, EC 1.4.3.16). Catalysed by L-aspartate oxidase: STBHUCCB_2900.
Step 2: Iminoaspartate => Quinolinate. Quinolinate + 2 H2O + Orthophosphate <=> Iminoaspartate + Glycerone phosphate (R04292, EC 2.5.1.72). Catalysed by quinolinate synthase: STBHUCCB_22480.
Step 3: Quinolinate => Nicotinate D-ribonucleotide. Nicotinate D-ribonucleotide + Diphosphate + CO2 <=> Quinolinate + 5-Phospho-alpha-D-ribose 1-diphosphate (R03348, EC 2.4.2.19). Catalysed by nicotinate-nucleotide pyrophosphorylase (carboxylating): STBHUCCB_1680.
Step 4: Nicotinate D-ribonucleotide <=> Deamino-NAD+. ATP + Nicotinate D-ribonucleotide <=> Diphosphate + Deamino-NAD+ (R03005, EC 2.7.7.1, 2.7.7.18). Catalysed by nicotinate-nucleotide adenylyltransferase: STBHUCCB_23490; HTH-type transcriptional regulator, transcriptional repressor of NAD biosynthesis genes: STBHUCCB_48750.
Step 5: Deamino-NAD+ => NAD+. ATP + Deamino-NAD+ + Ammonia <=> AMP + Diphosphate + NAD+ (R00189, EC 6.3.1.5). Catalysed by NAD+ synthase: STBHUCCB_12780.

[Further reactions]
  Succinate semialdehyde => Succinate. Succinate semialdehyde + NAD+ + H2O <=> Succinate + NADH + H+ (R00713, EC 1.2.1.16, 1.2.1.24). Catalysed by succinate-semialdehyde dehydrogenase / glutarate-semialdehyde dehydrogenase: STBHUCCB_28280; succinate-semialdehyde dehydrogenase: STBHUCCB_15360.
  Succinate semialdehyde => Succinate. Succinate semialdehyde + NADP+ + H2O <=> Succinate + NADPH + H+ (R00714, EC 1.2.1.16, 1.2.1.79). Catalysed by succinate-semialdehyde dehydrogenase / glutarate-semialdehyde dehydrogenase: STBHUCCB_28280; succinate-semialdehyde dehydrogenase: STBHUCCB_15360.
  Nicotinate D-ribonucleotide <=> Nicotinate. Nicotinate D-ribonucleotide + Diphosphate + ADP + Orthophosphate <=> Nicotinate + 5-Phospho-alpha-D-ribose 1-diphosphate + ATP + H2O + H+ (R01724, EC 6.3.4.21). Catalysed by nicotinate phosphoribosyltransferase: STBHUCCB_20410.
  Nicotinate D-ribonucleotide => Nicotinate D-ribonucleoside. Nicotinate D-ribonucleotide + H2O <=> Nicotinate D-ribonucleoside + Orthophosphate (R03346, EC 3.1.3.5). Catalysed by 5'-nucleotidase: STBHUCCB_23240; 5'/3'-nucleotidase: STBHUCCB_29760.
  Nicotinate D-ribonucleoside <=> Nicotinate. Nicotinate D-ribonucleoside + Orthophosphate <=> Nicotinate + alpha-D-Ribose 1-phosphate + H+ (R02295, EC 2.4.2.1). Catalysed by purine-nucleoside phosphorylase: STBHUCCB_4720; purine-nucleoside phosphorylase: STBHUCCB_48680.
  Deamino-NAD+ => Nicotinate D-ribonucleotide. Deamino-NAD+ + H2O <=> AMP + Nicotinate D-ribonucleotide (R03004, EC 3.6.1.22, 3.6.1.9). Catalysed by NAD+ diphosphatase: STBHUCCB_36440; nucleoside triphosphate diphosphatase: STBHUCCB_30080.
  Nicotinamide => Nicotinate. Nicotinamide + H2O <=> Nicotinate + Ammonia (R01268, EC 3.5.1.19). Catalysed by nicotinamidase/pyrazinamidase: STBHUCCB_12590.
  NAD+ => Nicotinamide D-ribonucleotide. NAD+ + H2O <=> AMP + Nicotinamide D-ribonucleotide (R00103, EC 3.6.1.22, 3.6.1.9). Catalysed by NAD+ diphosphatase: STBHUCCB_36440; nucleoside triphosphate diphosphatase: STBHUCCB_30080.
  Nicotinamide D-ribonucleotide <=> NAD+. ATP + Nicotinamide D-ribonucleotide <=> Diphosphate + NAD+ (R00137, EC 2.7.7.1, 2.7.7.18). Catalysed by nicotinate-nucleotide adenylyltransferase: STBHUCCB_23490; HTH-type transcriptional regulator, transcriptional repressor of NAD biosynthesis genes: STBHUCCB_48750.
  NAD+ => NADP+. ATP + NAD+ <=> ADP + NADP+ (R00104, EC 2.7.1.23). Catalysed by NAD+ kinase: STBHUCCB_27840.
  NAD+ <=> NADP+. NADPH + NAD+ <=> NADP+ + NADH (R00112, EC 1.6.1.1). Catalysed by NAD(P) transhydrogenase: STBHUCCB_36760.
  NAD+ => Nicotinamide. NAD+ + Histone N6-acetyl-L-lysine + H2O <=> Nicotinamide + Histone-L-lysine + O-Acetyl-ADP-ribose + H+ (R10633, EC 2.3.1.286). Catalysed by NAD-dependent protein deacetylase/lipoamidase: STBHUCCB_18050.
  NAD+ => Nicotinamide. NAD+ + Protein N6-acetyl-L-lysine + H2O <=> Nicotinamide + Protein lysine + O-Acetyl-ADP-ribose + H+ (R10634, EC 2.3.1.286). Catalysed by NAD-dependent protein deacetylase/lipoamidase: STBHUCCB_18050.
  NAD+ <=> NADP+. NADPH + NAD+ + H+ <=> NADP+ + NADH + H+ (R13176, EC 7.1.1.1). Catalysed by proton-translocating NAD(P)+ transhydrogenase subunit alpha: STBHUCCB_14830; proton-translocating NAD(P)+ transhydrogenase subunit beta: STBHUCCB_14840.
  Nicotinamide D-ribonucleotide => Nicotinate D-ribonucleotide. Nicotinamide D-ribonucleotide + H2O <=> Nicotinate D-ribonucleotide + Ammonia (R02322, EC 3.5.1.42). Catalysed by nicotinamide-nucleotide amidase: STBHUCCB_28710.
  Nicotinamide D-ribonucleotide => Nicotinamide-beta-riboside. Nicotinamide D-ribonucleotide + H2O <=> Nicotinamide-beta-riboside + Orthophosphate (R02323, EC 3.1.3.5). Catalysed by 5'-nucleotidase: STBHUCCB_23240; 5'/3'-nucleotidase: STBHUCCB_29760.
  Nicotinamide-beta-riboside <=> Nicotinamide. Nicotinamide-beta-riboside + Orthophosphate <=> Nicotinamide + alpha-D-Ribose 1-phosphate (R02294, EC 2.4.2.1). Catalysed by purine-nucleoside phosphorylase: STBHUCCB_4720; purine-nucleoside phosphorylase: STBHUCCB_48680.
  Nicotinamide-beta-riboside => Nicotinamide D-ribonucleotide. ATP + Nicotinamide-beta-riboside <=> ADP + Nicotinamide D-ribonucleotide (R02324, EC 2.7.1.22). Catalysed by HTH-type transcriptional regulator, transcriptional repressor of NAD biosynthesis genes: STBHUCCB_48750.

The pathway described above: Nicotinate and nicotinamide metabolism - Salmonella enterica subsp. enterica serovar Typhi P-stx-12
KEGG pathway sex00760
Class: Metabolism > Metabolism of cofactors and vitamins

[Modules complete in this genome]
  NAD biosynthesis, aspartate => quinolinate => NAD (M00115)
